160491.19 (emmamglass/PATHGENN): genome-scale metabolic model of Streptococcus pyogenes str. Manfredo
File 160491.19.sbml in the GitHub repository emmamglass/PATHGENN.

The model has 871 reactions, 947 metabolites and 586 genes. Metabolites by compartment: cytosol 900, extracellular 47.
The model file names no subsystems; reactions are grouped by the subsystem or pathway that their identifiers have in BiGG, VMH, KEGG or MetaCyc, so a group may be only a fragment of its pathway.

Subsystems (reactions, genes):
- Reactions with no subsystem: 90, 73
- Purine metabolism: 75, 72
- Pyrimidine metabolism: 63, 48
- Exchange and demand reactions: 48, 0
- Transport: 41, 0
- Fatty acid biosynthesis: 37, 13
- Glycolysis / Gluconeogenesis: 26, 32
- Metabolism of xenobiotics by cytochrome P450: 21, 5
- Cysteine and methionine metabolism: 17, 21
- Galactose metabolism: 16, 31
- Pentose phosphate pathway: 15, 22
- One carbon pool by folate: 14, 11
- Phenylalanine, tyrosine and tryptophan biosynthesis: 14, 18
- Arginine and proline metabolism: 14, 16
- Nicotinate and nicotinamide metabolism: 13, 16
- Terpenoid backbone biosynthesis: 12, 11
- Amino sugar and nucleotide sugar metabolism: 12, 13
- Alanine, aspartate and glutamate metabolism: 12, 15
- Folate biosynthesis: 12, 9
- Starch and sucrose metabolism: 12, 14
- Glycerophospholipid metabolism: 11, 9
- Phenylalanine metabolism: 11, 13
- Valine, leucine and isoleucine degradation: 10, 3
- Pantothenate and CoA biosynthesis: 9, 7
- Fructose and mannose metabolism: 9, 17
- Pyruvate metabolism: 9, 18
- Drug metabolism - other enzymes: 9, 12
- Fatty acid elongation: 9, 5
- Ubiquinone and other terpenoid-quinone biosynthesis: 8, 3
- Streptomycin biosynthesis: 7, 12
- Lysine biosynthesis: 7, 9
- Peptidoglycan biosynthesis: 7, 8
- Methane metabolism: 7, 6
- Glutathione metabolism: 7, 5
- Glycine, serine and threonine metabolism: 7, 10
- Glycerolipid metabolism: 6, 10
- Butanoate metabolism: 6, 7
- Pentose and glucuronate interconversions: 6, 8
- Vitamin B6 metabolism: 5, 3
- Selenocompound metabolism: 5, 13
- Propanoate metabolism: 5, 11
- Porphyrin and chlorophyll metabolism: 5, 8
- Histidine metabolism: 5, 6
- Limonene and pinene degradation: 5, 3
- Tyrosine metabolism: 5, 3
- Inositol phosphate metabolism: 4, 3
- Aminobenzoate degradation: 4, 12
- Riboflavin metabolism: 4, 8
- Sulfur metabolism: 4, 4
- Drug metabolism - cytochrome P450: 4, 4
- Benzoate degradation: 4, 3
- Synthesis and degradation of ketone bodies: 3, 3
- D-Glutamine and D-glutamate metabolism: 3, 4
- D-Alanine metabolism: 3, 4
- Nitrogen metabolism: 3, 7
- Glyoxylate and dicarboxylate metabolism: 3, 4
- Cyanoamino acid metabolism: 3, 3
- Fatty Acid Degradation: 3, 7
- Taurine and hypotaurine metabolism: 3, 4
- Thiamine metabolism: 3, 4
- Nitrotoluene degradation: 3, 2
- Xylene degradation: 3, 3
- Lysine degradation: 2, 6
- Ascorbate and aldarate metabolism: 2, 9
- Carbon fixation in photosynthetic organisms: 2, 3
- Valine, leucine and isoleucine biosynthesis: 2, 1
- Aminoacyl-tRNA biosynthesis: 2, 3
- Styrene degradation: 2, 6
- Tryptophan metabolism: 2, 5
- Arachidonic acid metabolism: 2, 2
- Phenylpropanoid biosynthesis: 2, 3
- Sphingolipid metabolism: 2, 2
- Naphthalene degradation: 2, 3
- Lipoic acid metabolism: 2, 3
- Biotin metabolism: 2, 1
- capsaicin biosynthesis: 2, 0
- pyoverdine I biosynthesis: 2, 0
- Biosynthesis of unsaturated fatty acids: 1, 2
- Biosynthesis of ansamycins: 1, 2
- Glycosphingolipid biosynthesis - ganglio series: 1, 2
- citrate lyase activation: 1, 3
- Citrate cycle (TCA cycle): 1, 2
- Caprolactam degradation: 1, 2
- molybdenum cofactor biosynthesis: 1, 2
- N-Glycan biosynthesis: 1, 4
- pyruvate fermentation to acetate and lactate I: 1, 4
- lactose degradation II: 1, 1
- Chloroalkane and chloroalkene degradation: 1, 3
- Retinol metabolism: 1, 3
- Biosynthesis of vancomycin group antibiotics: 1, 1
- enterobacterial common antigen biosynthesis: 1, 1
- glycerol degradation V: 1, 6
- superpathway of seleno-compound metabolism: 1, 1
- beta-Alanine metabolism: 1, 1
- unsaturated, even numbered fatty acid beta-oxidation: 1, 1
- superpathway of cytosolic glycolysis (plants), pyruvate dehydrogenase and TCA cycle: 1, 1
- Steroid hormone biosynthesis: 1, 1
- Chlorocyclohexane and chlorobenzene degradation: 1, 2
- trehalose degradation I (low osmolarity): 1, 1
- cyanate degradation: 1, 1
- Bisphenol degradation: 1, 0
- assimilatory sulfate reduction II: 1, 0
- superpathway of branched chain amino acid biosynthesis: 1, 0
- 2-amino-3-carboxymuconate semialdehyde degradation to glutaryl-CoA: 1, 0
- poly(ribitol phosphate) wall teichoic acid biosynthesis I (B. subtilis): 1, 0
- L-lysine biosynthesis I: 1, 0
- 4-aminophenol degradation: 1, 0
- Tropane, piperidine and pyridine alkaloid biosynthesis: 1, 0
- L-methionine biosynthesis IV (archaea): 1, 0
- nitrate reduction V (assimilatory): 1, 0
- iron reduction and absorption: 1, 0
- rubber biosynthesis: 1, 0
- nitrate reduction I (denitrification): 1, 0
- L-lysine degradation XI (mammalian): 1, 0
- nitrite-dependent anaerobic methane oxidation: 1, 0
- hydrogen production I: 1, 0
- nitrogen fixation II (flavodoxin): 1, 0

Biomass reaction Biomass Reaction: 0.4 Protein biosynthesis + 0.15 RNA transcription + 0.05 DNA replication + 0.05 Lipid + 0.2 Cell Wall polymer + 0.2 Cofactor Pool + 20 H2O + 20 ATP => Biomass + 20 ADP + 20 Phosphate